Serinicoccus-marinus (paromita98/RECONSTRUCTION-OF-GENOME-SCALE-METABOLIC-MODEL): genome-scale metabolic model of Serinicoccus marinus
File Serinicoccus-marinus.xml in the GitHub repository paromita98/RECONSTRUCTION-OF-GENOME-SCALE-METABOLIC-MODEL.
gapseq version: 1.4.0 27684cdd; Sequence DB md5sum: 954ab58 (2024-11-06, Bacteria)

The model has 2191 reactions, 1868 metabolites and 493 genes. Metabolites by compartment: cytosol 1685, extracellular space 169, periplasm 14.

Subsystems (reactions, genes):
- Reactions with no subsystem: 332, 76
- Exchange and demand reactions: 170, 0
- oleate beta-oxidation: 113, 8
- palmitate biosynthesis II (type II fatty acid synthase): 96, 8
- stearate biosynthesis II (bacteria and plants): 96, 8
- PWY-8279: 87, 8
- stearate biosynthesis IV: 82, 8
- fatty acid salvage: 81, 5
- phytol degradation: 80, 14
- serotonin degradation: 79, 13
- 2-methyl-branched fatty acid beta-oxidation: 70, 7
- mycolate biosynthesis: 67, 8
- valproate beta-oxidation: 66, 6
- anteiso-branched-chain fatty acid biosynthesis: 66, 10
- odd iso-branched-chain fatty acid biosynthesis: 66, 10
- even iso-branched-chain fatty acid biosynthesis: 66, 10
- fatty acid beta-oxidation I: 65, 4
- fatty acid beta-oxidation II (peroxisome): 65, 7
- fatty acid beta-oxidation VI (peroxisome): 65, 7
- sphingosine and sphingosine-1-phosphate metabolism: 63, 15
- palmitoleate biosynthesis I (from (5Z)-dodec-5-enoate): 63, 7
- platensimycin biosynthesis: 62, 6
- fatty acid elongation -- saturated: 62, 6
- (5Z)-dodecenoate biosynthesis II: 62, 9
- benzoyl-CoA biosynthesis: 60, 4
- (8E,10E)-dodeca-8,10-dienol biosynthesis: 59, 5
- streptorubin B biosynthesis: 59, 6
- noradrenaline and adrenaline degradation: 58, 13
- 8-amino-7-oxononanoate biosynthesis I: 58, 7
- CARBOX-HYDROX-BUT-CYC: 57, 13
- (5Z)-dodecenoate biosynthesis I: 57, 6
- gondoate biosynthesis (anaerobic): 57, 6
- oleate biosynthesis IV (anaerobic): 57, 6
- octane oxidation: 56, 12
- fatty acid alpha-oxidation II: 56, 12
- ceramide degradation by alpha-oxidation: 56, 12
- ceramide and sphingolipid recycling and degradation (yeast): 56, 12
- tetradecanoate biosynthesis (mitochondria): 54, 7
- cis-vaccenate biosynthesis: 52, 7
- heterolactic fermentation: 49, 11
- suberin monomers biosynthesis: 49, 5
- octanoyl-[acyl-carrier protein] biosynthesis (mitochondria, yeast): 48, 6
- cutin biosynthesis: 47, 1
- stearate biosynthesis I (animals and fungi): 47, 1
- sporopollenin precursors biosynthesis: 47, 1
- L-tryptophan degradation V (side chain pathway): 46, 10
- docosahexaenoate biosynthesis III (6-desaturase, mammals): 46, 5
- (4Z,7Z,10Z,13Z,16Z)-docosapentaenoate biosynthesis (6-desaturase): 46, 5
- methyl ketone biosynthesis (engineered): 46, 5
- adipate biosynthesis: 44, 6
- adipate degradation: 44, 6
- glycolysis I (from glucose 6-phosphate): 43, 8
- ethanol degradation II: 43, 15
- glycolysis III (from glucose): 42, 7
- L-tryptophan degradation X (mammalian, via tryptamine): 42, 12
- dopamine degradation: 42, 11
- aromatic biogenic amine degradation (bacteria): 42, 11
- phenylacetate degradation I (aerobic): 42, 4
- benzoyl-CoA degradation I (aerobic): 42, 4
- stearate biosynthesis III (fungi): 42, 6
- putrescine degradation III: 41, 11
- 8-amino-7-oxononanoate biosynthesis IV: 40, 5
- palmitate biosynthesis I (type I fatty acid synthase): 40, 7
- glycolysis II (from fructose 6-phosphate): 39, 8
- 4-hydroxybenzoate biosynthesis III (plants): 39, 7
- oleate biosynthesis I (plants): 39, 2
- 6-gingerol analog biosynthesis (engineered): 39, 7
- BIFIDOSHUNT2: 38, 9
- androstenedione degradation: 38, 4
- cholesterol degradation to androstenedione I (cholesterol oxidase): 38, 4
- cholesterol degradation to androstenedione II (cholesterol dehydrogenase): 38, 4
- androstenedione degradation II (anaerobic): 38, 4
- Bifidobacterium shunt: 37, 9
- pyruvate fermentation to hexanol (engineered): 37, 6
- pyruvate fermentation to isobutanol (engineered): 36, 6
- glycolysis IV (plant cytosol): 36, 7
- pyrimidine deoxyribonucleotides de novo biosynthesis III: 35, 4
- pyrimidine deoxyribonucleotides de novo biosynthesis I: 35, 4
- fatty acid biosynthesis initiation (type I): 35, 8
- phenylethanol biosynthesis: 35, 2
- salidroside biosynthesis: 35, 2
- Spodoptera littoralis pheromone biosynthesis: 35, 4
- long chain fatty acid ester synthesis (engineered): 34, 3
- 3-hydroxypropanoate/4-hydroxybutanate cycle: 34, 13
- formaldehyde assimilation II (assimilatory RuMP Cycle): 34, 3
- mitochondrial NADPH production (yeast): 33, 20
- pyruvate fermentation to butanol I: 33, 12
- long-chain fatty acid activation: 33, 1
- capsaicin biosynthesis: 33, 1
- wax esters biosynthesis II: 33, 1
- gamma-linolenate biosynthesis II (animals): 33, 1
- linoleate biosynthesis II (animals): 33, 1
- phosphatidylcholine acyl editing: 33, 1
- alkane biosynthesis II: 33, 1
- icosapentaenoate biosynthesis II (6-desaturase, mammals): 33, 1
- icosapentaenoate biosynthesis III (8-desaturase, mammals): 33, 1
- cardiolipin biosynthesis III: 33, 0
- cardiolipin biosynthesis II: 33, 0
- cardiolipin biosynthesis I: 33, 0
- type I lipoteichoic acid biosynthesis (S. aureus): 33, 0
- dZTP biosynthesis: 31, 1
- L-glutamate degradation V (via hydroxyglutarate): 31, 12
- L-isoleucine degradation I: 31, 6
- ethanol degradation IV: 30, 17
- tunicamycin biosynthesis: 30, 1
- inosine 5'-phosphate degradation: 30, 6
- adenosine nucleotides degradation II: 30, 6
- (R)- and (S)-3-hydroxybutanoate biosynthesis (engineered): 30, 6
- pyridine nucleotide cycling (plants): 29, 4
- pyrimidine deoxyribonucleotides de novo biosynthesis II: 29, 0
- guanosine nucleotides degradation III: 29, 5
- TCA cycle I (prokaryotic): 29, 8
- detoxification of reactive carbonyls in chloroplasts: 29, 3
- 10-cis-heptadecenoyl-CoA degradation (yeast): 29, 5
- 10-trans-heptadecenoyl-CoA degradation (reductase-dependent, yeast): 29, 5
- 9-cis, 11-trans-octadecadienoyl-CoA degradation (isomerase-dependent, yeast): 29, 5
- 4-oxopentanoate degradation: 29, 4
- pyruvate fermentation to butanoate: 28, 9
- methylaspartate cycle: 28, 11
- reductive TCA cycle I: 28, 8
- 1,3-propanediol biosynthesis (engineered): 28, 2
- propanoate fermentation to 2-methylbutanoate: 28, 3
- L-arabinose degradation II: 28, 3
- Rubisco shunt: 27, 5
- TCA cycle IV (2-oxoglutarate decarboxylase): 27, 11
- partial TCA cycle (obligate autotrophs): 27, 6
- TCA cycle VII (acetate-producers): 27, 6
- TCA cycle VI (Helicobacter): 27, 6
- formaldehyde assimilation III (dihydroxyacetone cycle): 27, 7
- unsaturated, even numbered fatty acid beta-oxidation: 27, 0
- ethanol degradation III: 26, 13
- TCA cycle V (2-oxoglutarate synthase): 26, 9
- methylglyoxal degradation III: 26, 3
- D-galactose degradation IV: 26, 3
- D-arabinose degradation V: 26, 3
- Calvin-Benson-Bassham cycle: 25, 5
- glutaryl-CoA degradation: 25, 8
- pyruvate fermentation to butanol II (engineered): 25, 6
- 3-methylbutanol biosynthesis (engineered): 25, 7
- jasmonic acid biosynthesis: 25, 6
- PWY-8427: 25, 4
- petroselinate biosynthesis: 25, 7
- glycogen degradation I: 24, 5
- histamine degradation: 24, 11
- hypotaurine degradation: 24, 11
- TCA cycle III (animals): 24, 8
- L-phenylalanine degradation III: 24, 5
- fatty acid beta-oxidation (peroxisome, yeast): 24, 5
- L-isoleucine biosynthesis I (from threonine): 23, 6
- PWY-8404: 23, 6
- fatty acid alpha-oxidation I (plants): 23, 11
- alkane oxidation: 23, 11
- limonene degradation IV (anaerobic): 23, 11
- butanol and isobutanol biosynthesis (engineered): 22, 6
- gluconeogenesis I: 22, 9
- acetylene degradation: 22, 4
- pyruvate fermentation to ethanol III: 22, 2
- L-tyrosine degradation III: 22, 3
- L-phenylalanine degradation IV (mammalian, via side chain): 22, 5
- heme degradation I: 22, 0
- L-isoleucine biosynthesis III: 21, 5
- L-valine biosynthesis: 21, 5
- pyrimidine deoxyribonucleotides de novo biosynthesis IV: 21, 5
- glycolysis V (Pyrococcus): 21, 4
- 2-oxoisovalerate decarboxylation to isobutanoyl-CoA: 21, 6
- ethanolamine utilization: 21, 4
- 2-methylpropene degradation: 21, 6
- methyl tert-butyl ether degradation: 21, 6
- glycogen degradation II: 21, 4
- reductive TCA cycle II: 21, 7
- FOLATE-SYN-GS1: 21, 1
- L-valine degradation II: 21, 3
- L-leucine degradation III: 21, 3
- L-isoleucine degradation II: 21, 3
- L-valine degradation I: 21, 10
- thyroid hormone metabolism II (via conjugation and/or degradation): 21, 0
- melatonin degradation I: 21, 0
- pyrimidine deoxyribonucleotides biosynthesis from CTP: 20, 4
- adenosine nucleotides degradation I: 20, 5
- adenine and adenosine salvage III: 20, 3
- L-glutamine biosynthesis III: 20, 6
- TCA cycle II (plants and fungi): 20, 7
- L-methionine biosynthesis I: 20, 5
- homocysteine and cysteine interconversion: 20, 4
- bacterial bioluminescence: 20, 1
- saponin biosynthesis II: 20, 0
- nicotine degradation IV: 20, 0
- nicotine degradation V: 20, 0
- tRNA charging: 20, 17
- L-isoleucine biosynthesis IV: 19, 7
- NAD/NADP-NADH/NADPH cytosolic interconversion (yeast): 19, 12
- guanosine ribonucleotides de novo biosynthesis: 19, 3
- purine nucleobases degradation II (anaerobic): 19, 5
- ethanol degradation I: 19, 2
- pyruvate fermentation to ethanol I: 19, 2
- sucrose biosynthesis II: 19, 4
- gluconeogenesis III: 19, 7
- (S)-propane-1,2-diol degradation: 19, 4
- pentose phosphate pathway (non-oxidative branch) II: 19, 2
- L-methionine biosynthesis II (plants): 19, 4
- ethylbenzene degradation (anaerobic): 19, 2
- 4-ethylphenol degradation (anaerobic): 19, 2
- sitosterol degradation to androstenedione: 19, 2
- 10-trans-heptadecenoyl-CoA degradation (MFE-dependent, yeast): 19, 2
- 2,5-xylenol and 3,5-xylenol degradation: 19, 2
- phenylethylamine degradation I: 19, 4
- TYR-DEG-4HPAC: 19, 4
- L-methionine degradation III: 18, 4
- pyruvate fermentation to ethanol II: 18, 4
- UTP and CTP dephosphorylation I: 18, 5
- guanosine nucleotides degradation II: 18, 3
- guanine and guanosine salvage: 18, 2
- anaerobic energy metabolism (invertebrates, cytosol): 18, 7
- m-cresol degradation: 18, 2
- L-tryptophan degradation VI (via tryptamine): 18, 0
- melatonin degradation II: 18, 0
- NAD salvage pathway III (to nicotinamide riboside): 17, 1
- UTP and CTP de novo biosynthesis: 17, 2
- adenosine deoxyribonucleotides de novo biosynthesis II: 17, 1
- guanosine deoxyribonucleotides de novo biosynthesis II: 17, 1
- guanosine deoxyribonucleotides de novo biosynthesis I: 17, 1
- adenosine deoxyribonucleotides de novo biosynthesis: 17, 1
- guanosine nucleotides degradation I: 17, 3
- TCA cycle VIII (Chlamydia): 17, 7
- acetaldehyde biosynthesis I: 17, 2
- L-isoleucine biosynthesis II: 16, 6
- nucleoside and nucleotide degradation (archaea): 16, 2
- coumarin biosynthesis (via 2-coumarate): 16, 2
- cellulose degradation II (fungi): 16, 2
- firefly bioluminescence: 16, 2
- ppGpp biosynthesis: 16, 3
- beta-alanine biosynthesis II: 16, 5
- glycogen biosynthesis III (from alpha-maltose 1-phosphate): 16, 3
- purine ribonucleosides degradation: 16, 5
- xyloglucan degradation II (exoglucanase): 16, 1
- MUC-GLYCAN DEG: 16, 1
- alpha-tomatine degradation: 15, 1
- linamarin degradation: 15, 1
- lotaustralin degradation: 15, 1
- linustatin bioactivation: 15, 1
- neolinustatin bioactivation: 15, 1
- pyrimidine deoxyribonucleotides dephosphorylation: 15, 0
- pyrimidine deoxyribonucleotide phosphorylation: 15, 0
- purine deoxyribonucleosides salvage: 15, 2
- adenine and adenosine salvage I: 15, 2
- ethylmalonyl-CoA pathway: 15, 7
- seleno-amino acid biosynthesis (plants): 15, 6
- propanoyl-CoA degradation II: 15, 4
- aerobic respiration I (cytochrome c): 14, 8
- poly(glycerol phosphate) wall teichoic acid biosynthesis: 14, 5
- C4 photosynthetic carbon assimilation cycle, NAD-ME type: 14, 9
- CMP phosphorylation: 14, 1
- Entner-Doudoroff pathway II (non-phosphorylative): 14, 3
- gallate degradation III (anaerobic): 14, 7
- PWY-8425: 14, 5
- incomplete reductive TCA cycle: 14, 6
- pentose phosphate pathway (non-oxidative branch): 14, 2
- oleate biosynthesis II (animals and fungi): 14, 0
- 1,3-dimethylbenzene degradation to 3-methylbenzoate: 14, 6
- 1,4-dimethylbenzene degradation to 4-methylbenzoate: 14, 6
- 3-chlorotoluene degradation II: 14, 6
- salicin biosynthesis: 14, 6
- toluene degradation to benzoate: 14, 6
- C4 photosynthetic carbon assimilation cycle, PEPCK type: 13, 8
- 2-oxoglutarate decarboxylation to succinyl-CoA: 13, 6
- (S)-lactate fermentation to propanoate, acetate and hydrogen: 13, 9
- UDP-N-acetyl-D-galactosamine biosynthesis II: 13, 3
- glyoxylate cycle: 13, 6
- glutathione degradation (DUG pathway-yeast): 13, 2
- starch biosynthesis: 13, 5
- folate transformations II: 13, 3
- methylerythritol phosphate pathway I: 13, 5
- methylerythritol phosphate pathway II: 13, 5
- xanthine and xanthosine salvage: 13, 2
- adenine and adenosine salvage V: 13, 3
- purine deoxyribonucleosides degradation II: 13, 3
- purine deoxyribonucleosides degradation I: 13, 3
- allopregnanolone biosynthesis: 13, 0
- backdoor pathway of androgen biosynthesis: 13, 0
- glycerol-3-phosphate to fumarate electron transfer: 13, 1
- aerobic respiration II (cytochrome c) (yeast): 12, 7
- Entner-Doudoroff pathway III (semi-phosphorylative): 12, 4
- L-citrulline biosynthesis: 12, 11
- UDP-N-acetyl-D-glucosamine biosynthesis II: 12, 1
- muropeptide degradation: 12, 2
- N10-formyl-tetrahydrofolate biosynthesis: 12, 2
- starch degradation V: 12, 4
- glycerophosphodiester degradation: 12, 1
- salinosporamide A biosynthesis: 12, 3
- fluoroacetate and fluorothreonine biosynthesis: 12, 5
- PWY-8440: 12, 3
- pyrimidine deoxyribonucleosides degradation: 12, 2
- fatty acid biosynthesis initiation I: 12, 7
- pyruvate decarboxylation to acetyl CoA: 11, 5
- NAD salvage pathway I (PNC VI cycle): 11, 2
- NAD phosphorylation and dephosphorylation: 11, 1
- polyhydroxybutanoate biosynthesis: 11, 5
- L-arginine biosynthesis III (via N-acetyl-L-citrulline): 11, 4
- UMP biosynthesis I: 11, 4
- catechol degradation to 2-hydroxypentadienoate II: 11, 3
- uracil degradation I (reductive): 11, 0
- thymine degradation: 11, 0
- pentose phosphate pathway (partial): 11, 1
- L-histidine biosynthesis: 11, 9
- L-leucine degradation I: 11, 8
- mandelate degradation I: 11, 6
- arsenic detoxification (mammals): 11, 2
- nitrate reduction X (dissimilatory, periplasmic): 11, 1
- flavin biosynthesis I (bacteria and plants): 10, 1
- EXC-STARCH-N27: 10, 7
- NAD(P)/NADPH interconversion: 10, 7
- 4-amino-2-methyl-5-diphosphomethylpyrimidine biosynthesis II: 10, 1
- SO4ASSIM-PWY2: 10, 8
- adenine salvage: 10, 0
- reductive glycine pathway of autotrophic CO2 fixation: 10, 5
- D-galactose degradation I (Leloir pathway): 10, 4
- L-lysine biosynthesis I: 10, 4
- PWY-8187: 10, 5
- acrylate degradation: 10, 1
- sucrose degradation V (sucrose alpha-glucosidase): 10, 2
- glucosylglycerol biosynthesis: 10, 5
- tetrahydrofolate biosynthesis: 10, 0
- L-leucine biosynthesis: 10, 6
- fatty acid beta-oxidation V (unsaturated, odd number, di-isomerase-dependent): 10, 3
- oleate beta-oxidation (isomerase-dependent, yeast): 10, 3
- bile acids 3-O-epimerization: 10, 0
- vitamin K-epoxide cycle: 10, 1
- MQL6-NADH-OXIDO: 10, 1
- starch degradation I: 9, 1
- flavin biosynthesis III (fungi): 9, 1
- 3-hydroxypropanoate cycle: 9, 6
- pyridoxal 5'-phosphate salvage I: 9, 1
- pyridoxal 5'-phosphate salvage II (plants): 9, 1
- glycine biosynthesis II: 9, 5
- glycine cleavage: 9, 5
- L-proline biosynthesis I: 9, 3
- L-Ndelta-acetylornithine biosynthesis: 9, 9
- L-arginine degradation I (arginase pathway): 9, 7
- L-arginine biosynthesis II (acetyl cycle): 9, 5
- pyridoxal 5'-phosphate biosynthesis I: 9, 4
- trehalose degradation V: 9, 3
- indole-3-acetate biosynthesis II: 9, 2
- pyruvate fermentation to propanoate I: 9, 5
- formaldehyde assimilation I (serine pathway): 9, 6
- PWY-8086-GS: 9, 7
- UDP-N-acetyl-D-glucosamine biosynthesis I: 9, 2
- L-arginine degradation VI (arginase 2 pathway): 9, 3
- sucrose degradation II (sucrose synthase): 9, 2
- sucrose degradation IV (sucrose phosphorylase): 9, 2
- trehalose biosynthesis I: 9, 1
- anandamide biosynthesis I: 9, 1
- inosine-5'-phosphate biosynthesis I: 9, 2
- phosphatidylcholine biosynthesis II: 9, 0
- bile acid biosynthesis, neutral pathway: 9, 0
- di-trans,poly-cis-undecaprenyl phosphate biosynthesis: 9, 1
- PWY66-429: 9, 5
- aerobic respiration III (alternative oxidase pathway): 9, 5
- Fe(II) oxidation: 8, 7
- 4-aminobutanoate degradation V: 8, 7
- L-proline degradation I: 8, 5
- glucose and glucose-1-phosphate degradation: 8, 2
- GDP-glucose biosynthesis: 8, 2
- sucrose degradation III (sucrose invertase): 8, 1
- purine nucleobases degradation I (anaerobic): 8, 4
- L-aspartate degradation II: 8, 3
- L-glutamate degradation II: 8, 3
- 2-methylcitrate cycle I: 8, 6
- 6-hydroxymethyl-dihydropterin diphosphate biosynthesis I: 8, 1
- glutathione-mediated detoxification I: 8, 3
- glutathione-mediated detoxification II: 8, 3
- felinine and 3-methyl-3-sulfanylbutan-1-ol biosynthesis: 8, 3
- UMP biosynthesis II: 8, 4
- thiamine salvage IV (yeast): 8, 0
- L-proline biosynthesis III: 8, 3
- TRPSYN-PWY2: 8, 5
- glycerol-3-phosphate shuttle: 8, 1
- glycerol degradation I: 8, 1
- dTMP de novo biosynthesis (mitochondrial): 8, 0
- folate transformations I: 8, 3
- glycogen biosynthesis I (from ADP-D-Glucose): 8, 4
- starch degradation III: 8, 3
- inosine-5'-phosphate biosynthesis III: 8, 2
- PHLOROGLUCINOL-DEG-PWY: 8, 2
- 2-carboxy-1,4-naphthoquinol biosynthesis: 8, 4
- salicortin biosynthesis: 8, 0
- brassinolide biosynthesis II: 8, 0
- brassinolide biosynthesis I: 8, 0
- iso-bile acids biosynthesis I: 8, 0
- BAI-PWY: 8, 2
- ISOBILE-BIOSYN: 8, 0
- adenosylcobinamide-GDP biosynthesis from cobyrinate a,c-diamide: 8, 1
- succinate to cytochrome bd oxidase electron transfer: 8, 2
- pyruvate fermentation to (R)-acetoin I: 7, 2
- pyruvate fermentation to (R)-acetoin II: 7, 2
- pyruvate fermentation to (S)-acetoin: 7, 2
- flavin biosynthesis II (archaea): 7, 1
- succinate to chytochrome c oxidase via cytochrome c6: 7, 3
- succinate to cytochrome c oxidase via plastocyanin: 7, 3
- glyoxylate assimilation: 7, 5
- NAD salvage pathway V (PNC V cycle): 7, 2
- guanine and guanosine salvage II: 7, 0
- lactate fermentation to acetate, CO2 and hydrogen (Desulfovibrionales): 7, 4
- L-rhamnose degradation II: 7, 4
- glycine betaine degradation I: 7, 2
- L-isoleucine biosynthesis V: 7, 3
- L-glutamate degradation XI (reductive Stickland reaction): 7, 6
- ethylene biosynthesis II (microbes): 7, 5
- PEPTIDOGLYCANSYN-PWY2: 7, 5
- trehalose degradation IV: 7, 1
- L-arginine degradation X (arginine monooxygenase pathway): 7, 1
- indole-3-acetate biosynthesis III (bacteria): 7, 1
- indole-3-acetate biosynthesis IV (bacteria): 7, 1
- acrylonitrile degradation I: 7, 1
- L-aspartate degradation I: 7, 2
- L-aspartate biosynthesis: 7, 2
- sulfolactate degradation III: 7, 2
- (R)-cysteate degradation: 7, 2
- coenzyme M biosynthesis II: 7, 2
- 2-methylcitrate cycle II: 7, 5
- peptidoglycan recycling I: 7, 3
- 6-hydroxymethyl-dihydropterin diphosphate biosynthesis IV (Plasmodium): 7, 1
- L-lysine biosynthesis II: 7, 2
- L-lysine biosynthesis VI: 7, 2
- THRBIOSYN-GS: 7, 3
- PWY1ZNC-1: 7, 5
- UMP biosynthesis III: 7, 4
- L-tryptophan biosynthesis: 7, 5
- benzoate biosynthesis II (CoA-independent, non-beta-oxidative): 7, 7
- GDP-mannose biosynthesis: 7, 1
- 1,5-anhydrofructose degradation: 7, 0
- formaldehyde oxidation I: 7, 2
- glucosinolate biosynthesis from homomethionine: 7, 3
- glucosinolate biosynthesis from phenylalanine: 7, 3
- glucosinolate biosynthesis from tryptophan: 7, 3
- glucosinolate biosynthesis from tyrosine: 7, 3
- S-(6-hydroxy-4-methylhexan-4-yl)-L-cysteinylglycine degradation: 7, 3
- glucosinolate biosynthesis from dihomomethionine: 7, 3
- glucosinolate biosynthesis from trihomomethionine: 7, 3
- glucosinolate biosynthesis from tetrahomomethionine: 7, 3
- glucosinolate biosynthesis from pentahomomethionine: 7, 3
- glucosinolate biosynthesis from hexahomomethionine: 7, 3
- L-lysine degradation I: 7, 8
- L-lysine degradation X: 7, 8
- folate polyglutamylation: 7, 1
- adenosylcobinamide-GDP salvage from cobinamide I: 7, 0
- adenosylcobinamideGDP salvage from cobinamide II: 7, 0
- glycerol-3-phosphate to cytochrome bo oxidase electron transfer: 7, 0
- nitrate reduction IX (dissimilatory): 7, 0
- glycerol-3-phosphate to hydrogen peroxide electron transport: 7, 0
- (aminomethyl)phosphonate degradation: 6, 1
- glyphosate degradation III: 6, 1
- trehalose degradation II (cytosolic): 6, 1
- tetrapyrrole biosynthesis I (from glutamate): 6, 5
- NAD salvage pathway II (PNC IV cycle): 6, 1
- NAD phosphorylation and transhydrogenation: 6, 1
- PWY-8148: 6, 1
- methylglyoxal degradation V: 6, 4
- chitin degradation to ethanol: 6, 6
- 2'-deoxy-alpha-D-ribose 1-phosphate degradation: 6, 2
- L-lysine fermentation to acetate and butanoate: 6, 9
- pyruvate fermentation to acetone: 6, 4
- L-ornithine biosynthesis I: 6, 0
- drosopterin and aurodrosopterin biosynthesis: 6, 1
- L-lysine biosynthesis III: 6, 2
- crotonyl-CoA/ethylmalonyl-CoA/hydroxybutyryl-CoA cycle (engineered): 6, 5
- L-cysteine biosynthesis I: 6, 4
- L-phenylalanine degradation II (anaerobic): 6, 7
- L-phenylalanine biosynthesis I: 6, 2
- L-phenylalanine degradation VI (Stickland reaction): 6, 4
- L-phenylalanine biosynthesis III (cytosolic, plants): 6, 2
- L-lysine degradation XI (mammalian): 6, 1
- UDP-N-acetyl-D-galactosamine biosynthesis III: 6, 0
- mannitol degradation II: 6, 1
- L-cysteine biosynthesis III (from L-homocysteine): 6, 4
- catechol degradation to 2-hydroxypentadienoate I: 6, 0
- 2-nitrotoluene degradation: 6, 0
- toluene degradation to 2-hydroxypentadienoate I (via o-cresol): 6, 0
- toluene degradation II (aerobic) (via 4-methylcatechol): 6, 0
- toluene degradation to 2-hydroxypentadienoate (via toluene-cis-diol): 6, 0
- 1,2-propanediol biosynthesis from lactate (engineered): 6, 3
- photorespiration II: 6, 4
- IMPSYN-HIGH-HCO3: 6, 2
- LNT-DEGRADATION: 6, 6
- succinate fermentation to butanoate: 6, 5
- N-acetylneuraminate and N-acetylmannosamine degradation II: 6, 1
- D-phenylglycine degradation: 6, 6
- chorismate biosynthesis from 3-dehydroquinate: 6, 2
- choline biosynthesis III: 6, 0
- phosphatidylcholine biosynthesis I: 6, 0
- plasmalogen biosynthesis I (aerobic): 6, 0
- testosterone and androsterone degradation to androstendione: 6, 0
- 4-chloronitrobenzene degradation: 6, 3
- trehalose biosynthesis II: 6, 0
- trehalose biosynthesis III: 6, 0
- bile acid 7alpha-dehydroxylation: 6, 2
- bile acid 7beta-dehydroxylation: 6, 1
- acyl-[acyl-carrier protein] thioesterase pathway: 6, 1
- palmitoleate biosynthesis II (plants and bacteria): 6, 1
- mycobacterial sulfolipid biosynthesis: 6, 1
- succinate to cytochrome bo oxidase electron transfer: 6, 1
- NADH to fumarate electron transfer: 6, 1
- hydrogen to fumarate electron transfer: 6, 1
- succinate to plastoquinol oxidase: 6, 1
- trehalose degradation VI (periplasmic): 5, 1
- phosphate acquisition: 5, 0
- adenosine ribonucleotides de novo biosynthesis: 5, 2
- coenzyme A biosynthesis I (prokaryotic): 5, 1
- C4 photosynthetic carbon assimilation cycle, NADP-ME type: 5, 5
- urea cycle: 5, 4
- L-threonine degradation V: 5, 3
- glycine betaine degradation III: 5, 0
- cis-genanyl-CoA degradation: 5, 4
- ketogenesis: 5, 6
- isopropanol biosynthesis (engineered): 5, 4
- L-ornithine biosynthesis II: 5, 4
- ammonia assimilation cycle III: 5, 3
- L-asparagine biosynthesis III (tRNA-dependent): 5, 5
- UDP-N-acetylmuramoyl-pentapeptide biosynthesis II (lysine-containing): 5, 4
- UDP-N-acetylmuramoyl-pentapeptide biosynthesis I (meso-diaminopimelate containing): 5, 4
- trehalose degradation I (low osmolarity): 5, 2
- tetrahydromonapterin biosynthesis: 5, 1
- erythro-tetrahydrobiopterin biosynthesis I: 5, 1
- preQ0 biosynthesis: 5, 1
- threo-tetrahydrobiopterin biosynthesis: 5, 1
- toxoflavin biosynthesis: 5, 1
- L-lysine degradation V: 5, 1
- assimilatory sulfate reduction III: 5, 6
- sulfide oxidation IV (metazoa): 5, 1
- L-arginine biosynthesis IV (archaebacteria): 5, 5
- ARGSYN-SUCC-PWY: 5, 5
- L-tryptophan degradation to 2-amino-3-carboxymuconate semialdehyde: 5, 1
- 3-hydroxy-4-methyl-anthranilate biosynthesis I: 5, 1
- 3-hydroxy-4-methyl-anthranilate biosynthesis II: 5, 1
- L-tryptophan degradation I (via anthranilate): 5, 1
- L-tyrosine degradation V (Stickland reaction): 5, 4
- PWY-8017-2: 5, 4
- L-phenylalanine biosynthesis II: 5, 3
- L-histidine degradation V: 5, 2
- beta-alanine degradation II: 5, 1
- ethylene glycol biosynthesis (engineered): 5, 4
- chitin derivatives degradation: 5, 1
- putrescine degradation I: 5, 6
- acrylate degradation II: 5, 3
- LWP-GS: 5, 3
- photorespiration III: 5, 3
- dTDP-L-rhamnose biosynthesis: 5, 2
- streptomycin biosynthesis: 5, 2
- UDP-alpha-D-glucose biosynthesis I: 5, 2
- CDP-6-deoxy-D-gulose biosynthesis: 5, 2
- diethylphosphate degradation: 5, 0
- pyrimidine ribonucleosides salvage II: 5, 1
- inosine-5'-phosphate biosynthesis II: 5, 2
- mono-trans, poly-cis decaprenyl phosphate biosynthesis: 5, 2
- L-histidine degradation III: 5, 4
- 4-nitrotoluene degradation I: 5, 6
- p-cymene degradation to p-cumate: 5, 6
- (-)-dehydrodiconiferyl alcohol degradation: 5, 6
- L-threonine degradation III (to methylglyoxal): 5, 1
- glycolate and glyoxylate degradation I: 5, 4
- pyrimidine ribonucleosides degradation: 5, 1
- 4-nitrotoluene degradation II: 5, 3
- 2-amino-3-carboxymuconate semialdehyde degradation to 2-hydroxypentadienoate: 5, 3
- 2-aminophenol degradation: 5, 3
- protocatechuate degradation III (para-cleavage pathway): 5, 3
- 4-amino-3-hydroxybenzoate degradation: 5, 3
- 2,3-dihydroxybenzoate degradation: 5, 3
- siroheme biosynthesis: 5, 0
- heme b biosynthesis IV (Gram-positive bacteria): 5, 2
- L-rhamnose degradation III: 5, 1
- fatty acid beta-oxidation III (unsaturated, odd number): 5, 0
- oleate beta-oxidation (thioesterase-dependent, yeast): 5, 0
- oleate beta-oxidation (reductase-dependent, yeast): 5, 0
- beta-carotene biosynthesis: 5, 0
- delta-carotene biosynthesis: 5, 0
- lutein biosynthesis: 5, 0
- myxol-2' fucoside biosynthesis: 5, 0
- okenone biosynthesis: 5, 0
- isorenieratene biosynthesis I (actinobacteria): 5, 0
- chlorobactene biosynthesis: 5, 0
- flexixanthin biosynthesis: 5, 0
- menaquinol-7 biosynthesis: 5, 1
- menaquinol-10 biosynthesis: 5, 1
- menaquinol-11 biosynthesis: 5, 1
- menaquinol-12 biosynthesis: 5, 1
- menaquinol-13 biosynthesis: 5, 1
- NADH to cytochrome bd oxidase electron transfer I: 5, 5
- starch degradation II: 5, 2
- superoxide radicals degradation: 4, 3
- methanol oxidation to formaldehyde IV: 4, 3
- PWY2: 4, 4
- choline degradation II: 4, 2
- PWY1: 4, 4
- poly(ribitol phosphate) wall teichoic acid biosynthesis I (B. subtilis): 4, 4
- poly(ribitol phosphate) wall teichoic acid biosynthesis II (S. aureus): 4, 4
- poly(3-O-beta-D-glucopyranosyl-N-acetylgalactosamine 1-phosphate) wall teichoic acid biosynthesis: 4, 4
- reductive acetyl coenzyme A pathway I (homoacetogenic bacteria): 4, 3
- NAD biosynthesis from 2-amino-3-carboxymuconate semialdehyde: 4, 1
- NAD de novo biosynthesis IV (anaerobic): 4, 1
- NAD de novo biosynthesis III: 4, 1
- NAD de novo biosynthesis I (from aspartate): 4, 1
- ARGDEGRAD-PWY2: 4, 3
- S-adenosyl-L-methionine cycle II: 4, 2
- S-adenosyl-L-methionine salvage I: 4, 2
- PWY-6151-GS: 4, 2
- adenine and adenosine salvage II: 4, 0
- PWY-5386-1: 4, 2
- L-carnitine degradation III: 4, 8
- L-threonine degradation I: 4, 3
- L-threonine degradation IV: 4, 0
- methoxylated aromatic compound degradation II: 4, 4
- mevalonate pathway II (archaea): 4, 4
- isoprene biosynthesis II (engineered): 4, 4
- mevalonate pathway III (archaea): 4, 4
- mevalonate pathway IV (archaea): 4, 4
- mevalonate pathway I: 4, 4
- ammonia assimilation cycle II: 4, 3
- L-aspartate degradation II (aerobic): 4, 3
- L-aspartate degradation III (anaerobic): 4, 3
- PWY-8189: 4, 1
- 6-hydroxymethyl-dihydropterin diphosphate biosynthesis III (Chlamydia): 4, 1
- itaconate degradation: 4, 2
- L-lysine degradation VI: 4, 0
- glycolate and glyoxylate degradation II: 4, 5
- L-homoserine biosynthesis: 4, 2
- sulfate activation for sulfonation: 4, 4
- assimilatory sulfate reduction II: 4, 4
- L-cysteine biosynthesis VII (from S-sulfo-L-cysteine): 4, 0
- thiamine diphosphate biosynthesis III (Staphylococcus): 4, 0
- thiamine diphosphate biosynthesis IV (eukaryotes): 4, 0
- seleno-amino acid detoxification and volatilization I: 4, 4
- seleno-amino acid detoxification and volatilization III: 4, 4
- L-methionine degradation II: 4, 4
- dimethyl sulfide biosynthesis from methionine: 4, 4
- rosmarinic acid biosynthesis I: 4, 5
- 4-hydroxybenzoate biosynthesis I (eukaryotes): 4, 4
- L-tyrosine biosynthesis I: 4, 2
- tropane alkaloids biosynthesis: 4, 2
- beta-alanine degradation I: 4, 1
- traumatin and (Z)-3-hexen-1-yl acetate biosynthesis: 4, 3
- erythritol biosynthesis I: 4, 3
- erythritol biosynthesis II: 4, 3
- N-acetylglucosamine degradation I: 4, 1
- D-sorbitol biosynthesis I: 4, 0
- sucrose biosynthesis III: 4, 0
- hydrogen sulfide biosynthesis II (mammalian): 4, 5
- pyruvate fermentation to propanoate II (acrylate pathway): 4, 3
- glycine betaine degradation II (mammalian): 4, 2